One subsystem of SRR22360819_bin.20 (ParkinsonLab/Chicken_microbiome), a genome-scale metabolic model of an organism or community that the file does not name: 3 reactions and 2 genes.

1. Formate:tetrahydrofolate ligase (ADP-forming), EC 6.3.4.3
   ATP + Formate + Tetrahydrofolate -> Phosphate + ADP + 10-Formyltetrahydrofolate  (cytosol)
   Genes: k141_35341_3_1286
   KEGG R00943; MetaNetX MNXR99672

2. 5,10-Methenyltetrahydrofolate 5-hydrolase(decyclizing), EC 3.5.4.9
   H2O + 5-10-Methenyltetrahydrofolate <-> H+ + 10-Formyltetrahydrofolate  (cytosol)
   Genes: k141_35341_1307_2134
   KEGG R01655; MetaNetX MNXR101748

3. 5,10-methylenetetrahydrofolate:NADP+ oxidoreductase, EC 1.5.1.5
   NADP + 5-10-Methylenetetrahydrofolate <-> NADPH + 5-10-Methenyltetrahydrofolate  (cytosol)
   Genes: k141_35341_1307_2134
   KEGG R01220; MetaNetX MNXR101749

Genes: k141_35341_3_1286, k141_35341_1307_2134

Subsystem: LWP-GS